# Vitamin B6 metabolism - Burkholderia glumae LMG 2196 = ATCC 33617
KEGG pathway bgu00750
Organism: Burkholderia glumae LMG 2196 = ATCC 33617 (Prokaryotes > Bacteria > Betaproteobacteria > Burkholderia)
Genes are placed on KEGG's reference pathway by orthology. The organism may not use every step.
Only part of this genome's gene assignments is listed here.
Class: Metabolism > Metabolism of cofactors and vitamins

Pyridoxal phosphate biosynthesis, erythrose-4P => pyridoxal-P (module M00124, partly present)
(1) D-Erythrose 4-phosphate <=> 4-Phospho-D-erythronate. Reaction R01825.
(2) 4-Phospho-D-erythronate <=> 2-Oxo-3-hydroxy-4-phosphobutanoate. Reaction R04210.
(3) 2-Oxo-3-hydroxy-4-phosphobutanoate <=> O-Phospho-4-hydroxy-L-threonine. O-Phospho-4-hydroxy-L-threonine + 2-Oxoglutarate <=> 2-Oxo-3-hydroxy-4-phosphobutanoate + L-Glutamate (R05085, EC 2.6.1.52). Catalysed by phosphoserine aminotransferase: serC (KS03_1808).
(4) O-Phospho-4-hydroxy-L-threonine => 2-Amino-3-oxo-4-phosphonooxybutyrate. O-Phospho-4-hydroxy-L-threonine + NAD+ <=> 2-Amino-3-oxo-4-phosphonooxybutyrate + NADH + H+ (R05681, EC 1.1.1.262). Catalysed by 4-hydroxythreonine-4-phosphate dehydrogenase: pdxA (KS03_514).
(5) 2-Amino-3-oxo-4-phosphonooxybutyrate => 3-Amino-2-oxopropyl phosphate. 2-Amino-3-oxo-4-phosphonooxybutyrate <=> 3-Amino-2-oxopropyl phosphate + CO2 (R07406, EC 1.1.1.262). Catalysed by 4-hydroxythreonine-4-phosphate dehydrogenase: pdxA.
(6) 3-Amino-2-oxopropyl phosphate => Pyridoxine phosphate. 3-Amino-2-oxopropyl phosphate + 1-Deoxy-D-xylulose 5-phosphate <=> Pyridoxine phosphate + Orthophosphate + 2 H2O (R05838, EC 2.6.99.2). Catalysed by pyridoxine 5-phosphate synthase: pdxJ (KS03_1900).
(7) Pyridoxine phosphate => Pyridoxal phosphate. Pyridoxine phosphate + Oxygen <=> Hydrogen peroxide + Pyridoxal phosphate (R00278, EC 1.4.3.5). Catalysed by pyridoxamine 5'-phosphate oxidase: KS03_3424, pdxH (KS03_383).

Further reactions
  O-Phospho-4-hydroxy-L-threonine => 4-Hydroxy-L-threonine. O-Phospho-4-hydroxy-L-threonine + H2O <=> 4-Hydroxy-L-threonine + Orthophosphate (R05086, EC 4.2.3.1). Catalysed by threonine synthase: thrC (KS03_2384).
  Pyridoxine <=> Pyridoxal. Pyridoxine + NADP+ <=> Pyridoxal + NADPH + H+ (R01708, EC 1.1.1.65). Catalysed by pyridoxine 4-dehydrogenase: KS03_5594.
  Pyridoxal => Pyridoxal phosphate. ATP + Pyridoxal <=> ADP + Pyridoxal phosphate (R00174, EC 2.7.1.35). Catalysed by pyridoxine kinase: KS03_1931.
  Pyridoxine <=> Pyridoxal. Pyridoxine + Oxygen <=> Pyridoxal + Hydrogen peroxide (R01711, EC 1.4.3.5). Catalysed by pyridoxamine 5'-phosphate oxidase: KS03_3424, pdxH.
  Pyridoxine => Pyridoxine phosphate. ATP + Pyridoxine <=> ADP + Pyridoxine phosphate (R01909, EC 2.7.1.35). Catalysed by pyridoxine kinase: KS03_1931.
  Pyridoxamine phosphate => Pyridoxal phosphate. Pyridoxamine phosphate + H2O + Oxygen <=> Pyridoxal phosphate + Ammonia + Hydrogen peroxide (R00277, EC 1.4.3.5). Catalysed by pyridoxamine 5'-phosphate oxidase: KS03_3424, pdxH.
  Pyridoxamine <=> Pyridoxal. Pyridoxamine + H2O + Oxygen <=> Pyridoxal + Ammonia + Hydrogen peroxide (R01710, EC 1.4.3.5). Catalysed by pyridoxamine 5'-phosphate oxidase: KS03_3424, pdxH.
  Pyridoxamine => Pyridoxamine phosphate. ATP + Pyridoxamine <=> ADP + Pyridoxamine phosphate (R02493, EC 2.7.1.35). Catalysed by pyridoxine kinase: KS03_1931.
